AGORA 1.03 Escherichia sp. 1_1_43, a genome-scale metabolic model of Escherichia sp. 1_1_43: subsystems with one or two reactions

1. 2-Aminoadipate 6-semialdehyde, EC 1.2.1.31, 1.4.1.18
   L-allysine -> Water + proton + 1-piperideine-6-carboxylate  (cytosol)
Subsystem: Tropane, piperidine and pyridine alkaloid biosynthesis

1. Acetyl Coenzyme A C-Acetyltransferase, EC 2.3.1.9
   2 Acetyl-CoA <-> Acetoacetyl-CoA + Coenzyme A  (cytosol)
   Genes: 457400.3.peg.1909 or 457400.3.peg.1909 or 457400.3.peg.834
2. Tryptophanase (L-tryptophan) irreversible
   Water + L-tryptophan -> Indole + Ammonium + pyruvate  (cytosol)
   Genes: 457400.3.peg.1784
Subsystem: Tryptophan metabolism

1. Aspartate 1-Decarboxylase, EC 4.1.1.11, 4.1.1.15
   L-aspartate(1-) + proton -> beta-alanine + carbon dioxide  (cytosol)
   Genes: 457400.3.peg.212
Subsystem: beta-Alanine metabolism

1. Glucose-1-Phosphate Thymidylyltransferase, EC 2.7.7.24
   dTTP + D-Glucose 1-phosphate + proton -> dTDP-glucose(2-) + Diphosphate  (cytosol)
   Genes: 457400.3.peg.1855
2. DTDPglucose 4, 6-Dehydratase, EC 4.2.1.46
   dTDP-glucose(2-) -> dTDP-4-dehydro-6-deoxy-alpha-D-glucose(2-) + Water  (cytosol)
   Genes: 457400.3.peg.1854
Subsystem: Nucleotide sugar metabolism

1. Carboxylic Acid Dissociation
   carbon dioxide + Water <-> proton + Bicarbonate  (cytosol)
   Genes: 457400.3.peg.207
Subsystem: Miscellaneous

1. Isopentenyl-Diphosphate D-Isomerase, EC 5.3.3.2
   Isopentenyl diphosphate <-> Dimethylallyl diphosphate  (cytosol)
   Genes: 457400.3.peg.1236
Subsystem: Squalene and cholesterol synthesis

1. Inorganic Diphosphatase, EC 3.6.1.1
   Water + Diphosphate -> proton + 2 hydrogenphosphate  (cytosol)
   Genes: 457400.3.peg.511
Subsystem: Oxidative phosphorylation

1. RE1944, EC 2.7.7.63, 6.3.1.20
   ATP + Lipoate <-> lipoyl-AMP(1-) + Diphosphate  (cytosol)
   Genes: 457400.3.peg.62 and 457400.3.peg.63
Subsystem: Lipoate metabolism

1. Propanoate:CoA ligase (AMP-forming) irreversible
   ATP + proton + propionate -> Propinol adenylate + Diphosphate  (cytosol)
   Genes: 457400.3.peg.347
2. Propinol Adenylate:Coa Ligase (AMP-Forming) Ec:6.2.1.17 Ec:6.2.1.1
   Propinol adenylate + Coenzyme A <-> AMP + proton + Propanoyl-CoA  (cytosol)
   Genes: 457400.3.peg.347
Subsystem: Unassigned